One subsystem of 1121360.3 (emmamglass/ProbioticsAndWomensHealth), a genome-scale metabolic model of Corynebacterium freiburgense DSM 45254: 19 reactions and 29 genes.
The model file names no subsystems; reactions are grouped by the subsystem or pathway that their identifiers have in BiGG, VMH, KEGG or MetaCyc, so a group may be only a fragment of its pathway.
Identifiers like caz:CARG_03210 are KEGG genes, often of other species, which seem to stand in for this genome's matching genes.

1. 3-phenylpropanoate,NADH:oxygen oxidoreductase (2,3-hydroxylating), EC 1.14.12.19
   Phenylpropanoate + NADH + O2 + H+ => cis-3-(3-carboxyethyl)-3,5-cyclohexadiene-1,2-diol + NAD  (cytosol)
   Genes: caz:CARG_03210 or cmv:CMUST_15085 or caz:CARG_03220 or spse:SULPSESMR1_04508

2. 3-(Cis-5,6-Dihydroxycyclohexa-1,3-Dien-1-Yl)Propanoate:Nad+ Oxidoreductase, EC 1.3.1.87
   NAD + cis-3-(3-carboxyethyl)-3,5-cyclohexadiene-1,2-diol => NADH + H+ + 2,3-Dihydroxyphenylpropanoate  (cytosol)
   Genes: cmv:CMUST_15100

3. 2,3-dihydroxypheylpropionate 1,2-dioxygenase, EC 1.13.11.16
   2,3-Dihydroxyphenylpropanoate + O2 => 2-Hydroxy-6-oxonona-2,4-diene-1,9-dioate + H+  (cytosol)
   Genes: caz:CARG_03190

4. 2-Hydroxy-6-Oxonona-2,4-Diene-1,9-Dioate Succinylhydrolase, EC 3.7.1.-, 3.7.1.14
   2-Hydroxy-6-oxonona-2,4-diene-1,9-dioate + H2O => Succinate + H+ + Oxopent-4-enoate  (cytosol)
   Genes: cmv:CMUST_15050

5. 2-oxopent-4-enoate hydratase, EC 4.2.1.80
   Oxopent-4-enoate + H2O <=> 4-Hydroxy-2-oxovalerate  (cytosol)
   Genes: cmv:CMUST_15060

6. 4-Hydroxy-2-Oxopentanoate Pyruvate-Lyase (Acetaldehyde-Forming), EC 4.1.3.39
   Acetaldehyde + Pyruvate <=> 4-Hydroxy-2-oxovalerate  (cytosol)
   Genes: cmv:CMUST_15070

7. Phenylalanine Transaminase, EC 2.6.1.1, 2.6.1.5, 2.6.1.57
   Phenylpyruvate + L-Glutamate <=> L-Phenylalanine + 2-Oxoglutarate  (cytosol)
   Genes: mdv:C5Q96_00430 or cmv:CMUST_00675 or cdx:CDES_09480 or cef:CE2136 or pdl:Pyrde_0918

8. L-Phenylalanine Ammonia-Lyase (Trans-Cinnamate-Forming), EC 4.3.1.24, 4.3.1.25, 4.3.1.5
   L-Phenylalanine => (E)-Cinnamate + NH3  (cytosol)

9. trans-Cinnamate,NADH:oxygen oxidoreductase (2,3-hydroxylating), EC 1.14.12.19
   O2 + (E)-Cinnamate + NADH + H+ => cis-3-(3-Carboxyethenyl)-3,5-cyclohexadiene-1,2-diol + NAD  (cytosol)
   Genes: caz:CARG_03210 or cmv:CMUST_15085 or caz:CARG_03220 or spse:SULPSESMR1_04508

10. (2E)-3-(Cis-5,6-Dihydroxycyclohexa-1,3-Dien-1-Yl)Prop-2-Enoate:Nad+ Oxidoreductase, EC 1.3.1.87
   NAD + cis-3-(3-Carboxyethenyl)-3,5-cyclohexadiene-1,2-diol => 2,3-dihydroxicinnamic acid + NADH + H+  (cytosol)
   Genes: cmv:CMUST_15100

11. 2,3-dihydroxycinnamate 1,2-dioxygenase, EC 1.13.11.16
   2,3-dihydroxicinnamic acid + O2 => 2-Hydroxy-6-ketononatrienedioate + H+  (cytosol)
   Genes: caz:CARG_03190

12. 2-hydroxy-6-ketononotrienedioate hydrolase, EC 3.7.1.-, 3.7.1.14
   H2O + 2-Hydroxy-6-ketononatrienedioate => Oxopent-4-enoate + H+ + Fumarate  (cytosol)
   Genes: cmv:CMUST_15050

13. Acetaldehyde Dehydrogenase (Acetylating), EC 1.2.1.10
   NAD + CoA + Acetaldehyde <=> NADH + Acetyl-CoA + H+  (cytosol)
   Genes: caz:CARG_03200

14. 2,3-Dehydroadipyl-Coa Hydratase, EC 4.2.1.17
   (3S)-3-Hydroxyadipyl-CoA <=> 5-Carboxy-2-pentenoyl-CoA + H2O  (cytosol)
   Genes: cei:CEPID_03730 or dex:HWD60_13890 or cmv:CMUST_05250 or cei:CEPID_04165

15. 2-phenylacetamide amidohydrolase, EC 3.5.1.4
   2-Phenylacetamide + H2O + H+ <=> PACT + NH3  (cytosol)
   Genes: vei:Veis_0353 or chn:A605_13220 or lagg:B0E33_10030

16. Phenylacetate-Coa Ligase, EC 6.2.1.30
   ATP + CoA + PACT => Phenylacetyl-CoA + PPi + AMP + 2 H+  (cytosol)
   Genes: dalk:DSCA_28400 or dwd:DSCW_47150 or dov:DSCO28_35770

17. Phenylacetyl-Coa:Oxygen Oxidoreductase (1,2-Epoxidizing), EC 1.14.13.149
   NADPH + O2 + H+ + Phenylacetyl-CoA => 2-(1,2-Epoxy-1,2-dihydrophenyl)acetyl-CoA + H2O + NADP  (cytosol)
   Genes: npn:JI59_20045 or rhoz:GXP67_11445

18. Caffeoyl-CoA O-methyltransferase, EC 2.1.1.104
   Caffeoyl-CoA + S-Adenosyl-L-methionine <=> Feruloyl-CoA + S-Adenosyl-homocysteine + H+  (cytosol)
   Genes: mmw:Mmwyl1_2374

19. N-Benzoylglycine amidohydrolase, EC 3.5.1.32
   Hippurate + H2O <=> Glycine + Benzoate  (cytosol)
   Genes: ngg:RG540_PA11880

Genes: caz:CARG_03210, cmv:CMUST_15085, caz:CARG_03220, spse:SULPSESMR1_04508, caz:CARG_03190, mdv:C5Q96_00430, cmv:CMUST_00675, cdx:CDES_09480, cef:CE2136, pdl:Pyrde_0918, cmv:CMUST_15070, caz:CARG_03200, cei:CEPID_03730, dex:HWD60_13890, cmv:CMUST_05250, cei:CEPID_04165, vei:Veis_0353, chn:A605_13220, lagg:B0E33_10030, dalk:DSCA_28400, dwd:DSCW_47150, dov:DSCO28_35770, mmw:Mmwyl1_2374, npn:JI59_20045, rhoz:GXP67_11445, cmv:CMUST_15100, ngg:RG540_PA11880, cmv:CMUST_15050, cmv:CMUST_15060

Subsystem: Phenylalanine metabolism